Cell wall biosynthesis in Lactobacillus iners LEAF 2052A d
Subsystem of AGORA2 Lactobacillus iners LEAF 2052A d, a genome-scale metabolic model of Lactobacillus iners LEAF 2052A d, version 2.01. It holds 58 reactions and 32 genes.
Reactions are grouped by the subsystem they have in other AGORA2 strains.

1. R07384 (CDPEAS)
   CMP + 2 H+ + Plasmenylethanolamine <=> 1-Alkenyl-2-acylglycerol + CDP-ethanolamine(1-)  (cytoplasm)
   Genes: HMPREF9217_RS00285 or WP_006731316.1

2. CDP-glycerol polyglycerophosphate glycerophosphotransferase (CDPGLYCGPT)
   N-Acetyl-beta-D-mannosaminyl-1,4-N-acetyl-D- glucosaminyldiphosphoundecaprenol + 45 CDPglycerol <=> 45 CMP + 45 H+ + Prenol-45n teichoic acid  (cytoplasm)
   Genes: HMPREF9217_RS01325 and unknown gene

3. D-alanine-polyphosphoribitol ligase (ALAPGPL)
   45 D-alanine + 45 ATP + Prenol-45n teichoic acid => 45 AMP + 45 H2O + 45 Diphosphate + Prenol-45n teichoic acid-alanine substituted  (cytoplasm)
   Genes: unknown gene and HMPREF9217_RS01900 and HMPREF9217_RS01905 and (HMPREF9217_RS01910 or dltC)

4. Teichoic acid D-alanine substituted export (TECAAE)
   Peptidoglycan polymer (n-1 subunits) + Prenol-45n teichoic acid-alanine substituted <=> glycerol teichoic acid (n=45), linked, D-ala substituted + Undecaprenyl phosphate  (cytoplasm)

5. UDP-N-acetylglucosamine:undecaprenylphosphate N-acetylglucosamine -1-phosphate transferase (ACGAMT), EC 2.7.8.33
   UDP-N-acetyl-alpha-D-glucosamine(2-) + Undecaprenyl phosphate => UMP + Undecaprenyl diphospho N-acetyl-glucosamine  (cytoplasm)
   Genes: HMPREF9217_RS05825

6. Minor teichoic acid synthesis (n=30) (TECA4S)
   H2O + 30 UDP-N-acetyl-D-galactosamine(2-) + 30 UDPglucose <=> minor teichoic acid (acetylgalactosamine glucose phosphate, n=30) + 30 UDP + 30 UMP  (cytoplasm)

7. phospho-N-acetylmuramoyl-pentapeptide-transferase (gamma-glutamate) (PAPPT2), EC 2.7.8.13
   UDP-N-acetylmuramoyl-L-alanyl-gamma-D-glutamyl-L-lysyl-D-alanyl-D-alanine + Undecaprenyl phosphate => Undecaprenyl-diphospho-N-acetylmuramoyl-L-alanyl-gamma-D-glutamyl-L-lysyl-D-alanyl-D-alanine + UMP  (cytoplasm)
   Genes: HMPREF9217_RS00285 or WP_006731316.1

8. UDP-N-acetylglucosamine-N-acetylmuramyl-(pentapeptide)pyrophosphoryl-undecaprenol N-acetylglucosamine transferase (UAGPT2), EC 2.4.1.227
   Undecaprenyl-diphospho-N-acetylmuramoyl-L-alanyl-gamma-D-glutamyl-L-lysyl-D-alanyl-D-alanine + UDP-N-acetyl-alpha-D-glucosamine(2-) => H+ + Undecaprenyl-diphospho-N-acetylmuramoyl-(N-acetylglucosamine)-L-alanyl-gamma-D-glutamyl-L-lysyl-D-alanyl-D-alanine + UDP  (cytoplasm)
   Genes: murG or HMPREF9217_RS00275

9. glutamine synthetase (uaaGgla) (GLNSP2), EC 6.3.1.2
   ATP + Ammonium + Undecaprenyl-diphospho-N-acetylmuramoyl-(N-acetylglucosamine)-L-alanyl-gamma-D-glutamyl-L-lysyl-D-alanyl-D-alanine => ADP + H+ + phosphate + Undecaprenyl-diphospho-N-acetylmuramoyl-(N-acetylglucosamine)-L-alanyl-D-isoglutaminyl-L-lysyl-D-alanyl-D-alanine  (cytoplasm)
   Genes: HMPREF9217_RS05115

10. phospho-N-acetylmuramoyl-pentapeptide-transferase (meso-2,6-diaminopimelate) (PAPPT3), EC 2.7.8.13
   Undecaprenyl phosphate + UDP-N-acetylmuramoyl-L-alanyl-D-glutamyl-meso-2,6-diaminopimeloyl-D-alanyl-D-alanine => Undecaprenyl-diphospho-N-acetylmuramoyl-L-alanyl-D-glutamyl-meso-2,6-diaminopimeloyl-D-alanyl-D-alanine + UMP  (cytoplasm)
   Genes: HMPREF9217_RS00285 or WP_006731316.1

11. UDP-N-acetylglucosamine-N-acetylmuramyl-(pentapeptide)pyrophosphoryl-undecaprenol N-acetylglucosamine transferase (UAGPT3), EC 2.4.1.227
   UDP-N-acetyl-alpha-D-glucosamine(2-) + Undecaprenyl-diphospho-N-acetylmuramoyl-L-alanyl-D-glutamyl-meso-2,6-diaminopimeloyl-D-alanyl-D-alanine => H+ + Undecaprenyl-diphospho-N-acetylmuramoyl-(N-acetylglucosamine)-L-ala-D-glu-meso-2,6-diaminopimeloyl-D-ala-D-ala + UDP  (cytoplasm)
   Genes: HMPREF9217_RS00275 or murG

12. glutamine synthetase (uaagmda) (GLNSP3), EC 6.3.1.2
   ATP + Ammonium + Undecaprenyl-diphospho-N-acetylmuramoyl-(N-acetylglucosamine)-L-ala-D-glu-meso-2,6-diaminopimeloyl-D-ala-D-ala => ADP + H+ + phosphate + Undecaprenyl-diphospho-N-acetylmuramoyl-(N-acetylglucosamine)-L-alanyl-D-glutaminyl-meso-2,6-diaminopimeloyl-D-alanyl-D-alanine  (cytoplasm)
   Genes: HMPREF9217_RS05115

13. Peptidoglycan subunit synthesis (PEPGLY)
   Peptidoglycan polymer (n-1 subunits) + H+ + Undecaprenyl-diphospho-N-acetylmuramoyl-(N-acetylglucosamine)-L-ala-D-glu-meso-2,6-diaminopimeloyl-D-ala-D-ala => Peptidoglycan polymer (n subunits) + CO2 + Undecaprenyl diphosphate  (cytoplasm)
   Genes: HMPREF9217_RS04810 or HMPREF9217_RS02360

14. undecaprenyl-diphosphatase (UDCPDP), EC 3.6.1.27
   H2O + Undecaprenyl diphosphate => H+ + phosphate + Undecaprenyl phosphate  (cytoplasm)
   Genes: HMPREF9217_RS05760 or WP_006731269.1

15. Teichoic acid glucose substituted export (TECAGE)
   Peptidoglycan polymer (n-1 subunits) + Prenol-45n teichoic acid-glucose substituted <=> glycerol teichoic acid (n=45), linked, glucose substituted + Undecaprenyl phosphate  (cytoplasm)

16. Teichoic acid unsubstituted export (TECAUE)
   Peptidoglycan polymer (n-1 subunits) + Prenol-45n teichoic acid <=> glycerol teichoic acid (n=45), linked, unsubstituted + Undecaprenyl phosphate  (cytoplasm)

17. Polyglycerol-phosphate alpha-glucosyltransferase (PGPGT)
   Prenol-45n teichoic acid + 45 UDPglucose <=> 45 H+ + Prenol-45n teichoic acid-glucose substituted + 45 UDP  (cytoplasm)
   Genes: HMPREF9217_RS01310

18. Ethanolamine ammonia-lyase (ETHAAL), EC 4.3.1.7
   Ethanolamine => Acetaldehyde + Ammonium  (cytoplasm)
   Genes: HMPREF9217_RS02990 or WP_006735526.1

19. glucosamine-1-phosphate N-acetyltransferase (G1PACT), EC 2.3.1.157
   Acetyl-CoA + D-Glucosamine 1-phosphate => N-Acetyl-D-glucosamine 1-phosphate + CoA + H+  (cytoplasm)
   Genes: 879302.3.820_5_4.peg

20. glutamine synthetase (uaaAgld) (GLNSP1), EC 6.3.1.2
   ATP + Ammonium + Undecaprenyl-diphospho-N-acetylmuramoyl-(N-acetylglucosamine)-L-alanyl-D-glutamyl-L-lysyl-D-alanyl-D-alanine => ADP + H+ + phosphate + Undecaprenyl-diphospho-N-acetylmuramoyl-(N-acetylglucosamine)-L-alanyl-D-glutaminyl-L-lysyl-D-alanyl-D-alanine  (cytoplasm)
   Genes: HMPREF9217_RS05115

21. Hexadecanoyl(palmitoyl)-glycerol-3-phosphate O-acyltransferase (HDG3PACT)
   Glycerol 3-phosphate + fa6coa,Iso-C16:0 CoA Isohexadecanoyl-CoA <=> 1-hexadecanoyl-sn-glycerol 3-phosphate + CoA  (cytoplasm)
   Genes: HMPREF9217_RS04725 and HMPREF9217_RS06280

22. phosphoglucosamine mutase (PGAMT), EC 5.4.2.10
   D-Glucosamine 1-phosphate <=> D-Glucosamine 6-phosphate  (cytoplasm)
   Genes: 879302.3.1131_3.peg or 879302.3.484_3.peg

23. Stearoyl-glycerol-3-phosphate O-acyltransferase (SGAT)
   Glycerol 3-phosphate + Stearoyl-CoA (n-C18:0CoA) => 1-octadecanoyl-sn-glycerol 3-phosphate + CoA  (cytoplasm)
   Genes: HMPREF9217_RS06280 and HMPREF9217_RS04725

24. Tetradecanoyl-CoA(myristoyl)-glycerol-3-phosphate O-acyltransferase (TDG3PACT)
   Glycerol 3-phosphate + Tetradecanoyl-CoA (n-C14:0CoA) <=> 1-tetradecanoyl-sn-glycerol 3-phosphate + CoA  (cytoplasm)
   Genes: HMPREF9217_RS06280 and HMPREF9217_RS04725

25. myristoyl-lipoteichoic acid synthesis (n=24), linked, unsubstituted (TECA1S140), EC 2.7.8.12
   24 CDPglycerol + Diglucosyl-1,2 dimyristoylglycerol <=> 24 CMP + 24 H+ + Myristoyllipoteichoic acid (n=24), linked, unsubstituted  (cytoplasm)
   Genes: HMPREF9217_RS01325

26. Myristoyl-lipoteichoic acid synthesis n=24 linked glucose substituted (TECA2S140)
   Myristoyllipoteichoic acid (n=24), linked, unsubstituted + 24 UDPglucose <=> 24 H+ + Myristoyllipoteichoic acid (n=24), linked, glucose substituted + 24 UDP  (cytoplasm)
   Genes: HMPREF9217_RS01310

27. myristoyl-lipoteichoic acid synthesis (n=24), linked, N-acetylglucosamine substituted (TECA5S140), EC 2.7.8.-
   Myristoyllipoteichoic acid (n=24), linked, unsubstituted + 24 UDP-N-acetyl-alpha-D-glucosamine(2-) <=> 24 H+ + Myristoyllipoteichoic acid (n=24), linked, N-acetyl-D-glucosamine + 24 UDP  (cytoplasm)
   Genes: HMPREF9217_RS05825

28. palmitoyl-lipoteichoic acid synthesis (n=24), linked, unsubstituted (TECA1S160), EC 2.7.8.12
   24 CDPglycerol + Diglucosyl-1,2 dipalmitoylglycerol <=> 24 CMP + 24 H+ + Palmitoyllipoteichoic acid (n=24), linked, unsubstituted  (cytoplasm)
   Genes: HMPREF9217_RS01325

29. Palmitoyl-lipoteichoic acid synthesis n=24 linked glucose substituted (TECA2S160)
   Palmitoyllipoteichoic acid (n=24), linked, unsubstituted + 24 UDPglucose <=> 24 H+ + Palmitoyllipoteichoic acid (n=24), linked, glucose substituted + 24 UDP  (cytoplasm)
   Genes: HMPREF9217_RS01310

30. palmitoyl-lipoteichoic acid synthesis (n=24), linked, N-acetylglucosamine substituted (TECA5S160), EC 2.7.8.-
   Palmitoyllipoteichoic acid (n=24), linked, unsubstituted + 24 UDP-N-acetyl-alpha-D-glucosamine(2-) <=> 24 H+ + Palmitoyllipoteichoic acid (n=24), linked, N-acetyl-D-glucosamine + 24 UDP  (cytoplasm)
   Genes: HMPREF9217_RS05825

31. stearoyl-lipoteichoic acid synthesis (n=24), linked, unsubstituted (TECA1S180), EC 2.7.8.12
   24 CDPglycerol + Diglucosyl-1,2 distearoylglycerol <=> 24 CMP + 24 H+ + Stearoyllipoteichoic acid (n=24), linked, unsubstituted  (cytoplasm)
   Genes: HMPREF9217_RS01325

32. Stearoyl-lipoteichoic acsd synthesis n=24 linked glucose substituted (TECA2S180)
   Stearoyllipoteichoic acid (n=24), linked, unsubstituted + 24 UDPglucose <=> 24 H+ + Stearoyllipoteichoic acid (n=24), linked, glucose substituted + 24 UDP  (cytoplasm)
   Genes: HMPREF9217_RS01310

33. stearoyl-lipoteichoic acid synthesis (n=24), linked, N-acetylglucosamine substituted (TECA5S180), EC 2.7.8.-
   Stearoyllipoteichoic acid (n=24), linked, unsubstituted + 24 UDP-N-acetyl-alpha-D-glucosamine(2-) <=> 24 H+ + Stearoyllipoteichoic acid (n=24), linked, N-acetyl-D-glucosamine + 24 UDP  (cytoplasm)
   Genes: HMPREF9217_RS05825

34. anteisopentadecanoyl-lipoteichoic acid synthesis (n=24), linked, unsubstituted (TECA1SAI15), EC 2.7.8.12
   24 CDPglycerol + Diglucosyl-1,2 dianteisopentadecanoylglycerol <=> Anteisopentadecanoyllipoteichoic acid (n=24), linked, unsubstituted + 24 CMP + 24 H+  (cytoplasm)
   Genes: HMPREF9217_RS01325

35. Anteisopentadecanoyl-lipoteichoic acid synthesis n=24 linked glucose substituted (TECA2SAI15)
   Anteisopentadecanoyllipoteichoic acid (n=24), linked, unsubstituted + 24 UDPglucose <=> Anteisopentadecanoyllipoteichoic acid (n=24), linked, glucose substituted + 24 H+ + 24 UDP  (cytoplasm)
   Genes: HMPREF9217_RS01310

36. anteisopentadecanoyl-lipoteichoic acid synthesis (n=24), linked, N-acetylglucosamine substituted (TECA5SAI15), EC 2.7.8.-
   Anteisopentadecanoyllipoteichoic acid (n=24), linked, unsubstituted + 24 UDP-N-acetyl-alpha-D-glucosamine(2-) <=> Anteisopentadecanoyllipoteichoic acid (n=24), linked, N-acetyl-D-glucosamine + 24 H+ + 24 UDP  (cytoplasm)
   Genes: HMPREF9217_RS05825

37. anteisoheptadecanoyl-lipoteichoic acid synthesis (n=24), linked, unsubstituted (TECA1SAI17), EC 2.7.8.12
   24 CDPglycerol + Diglucosyl-1,2 dianteisoheptadecanoylglycerol <=> Anteisoheptadecanoyllipoteichoic acid (n=24), linked, unsubstituted + 24 CMP + 24 H+  (cytoplasm)
   Genes: HMPREF9217_RS01325

38. Anteisoheptadecanoyl-lipoteichoic acid synthesis n=24 linked glucose substituted (TECA2SAI17)
   Anteisoheptadecanoyllipoteichoic acid (n=24), linked, unsubstituted + 24 UDPglucose <=> Anteisoheptadecanoyllipoteichoic acid (n=24), linked, glucose substituted + 24 H+ + 24 UDP  (cytoplasm)
   Genes: HMPREF9217_RS01310

39. anteisoheptadecanoyl-lipoteichoic acid synthesis (n=24), linked, N-acetylglucosamine substituted (TECA5SAI17), EC 2.7.8.-
   Anteisoheptadecanoyllipoteichoic acid (n=24), linked, unsubstituted + 24 UDP-N-acetyl-alpha-D-glucosamine(2-) <=> Anteisoheptadecanoyllipoteichoic acid (n=24), linked, N-acetyl-D-glucosamine + 24 H+ + 24 UDP  (cytoplasm)
   Genes: HMPREF9217_RS05825

40. isotetradecanoyl-lipoteichoic acid synthesis (n=24), linked, unsubstituted (TECA1SI14), EC 2.7.8.12
   24 CDPglycerol + Diglucosyl-1,2 diisotetradecanoylglycerol <=> 24 CMP + 24 H+ + Isotetradecanoyllipoteichoic acid (n=24), linked, unsubstituted  (cytoplasm)
   Genes: HMPREF9217_RS01325

41. Isotetradecanoyl-lipoteichoic acid synthesis n=24 linked glucose substituted (TECA2SI14)
   Isotetradecanoyllipoteichoic acid (n=24), linked, unsubstituted + 24 UDPglucose <=> 24 H+ + Isotetradecanoyllipoteichoic acid (n=24), linked, glucose substituted + 24 UDP  (cytoplasm)
   Genes: HMPREF9217_RS01310

42. isotetradecanoyl-lipoteichoic acid synthesis (n=24), linked, N-acetylglucosamine substituted (TECA5SI14), EC 2.7.8.-
   Isotetradecanoyllipoteichoic acid (n=24), linked, unsubstituted + 24 UDP-N-acetyl-alpha-D-glucosamine(2-) <=> 24 H+ + Isotetradecanoyllipoteichoic acid (n=24), linked, N-acetyl-D-glucosamine + 24 UDP  (cytoplasm)
   Genes: HMPREF9217_RS05825

43. isopentadecanoyl-lipoteichoic acid synthesis (n=24), linked, unsubstituted (TECA1SI15), EC 2.7.8.12
   24 CDPglycerol + Diglucosyl-1,2 diisopentadecanoylglycerol <=> 24 CMP + 24 H+ + Isopentadecanoyllipoteichoic acid (n=24), linked, unsubstituted  (cytoplasm)
   Genes: HMPREF9217_RS01325

44. Isopentadecanoyl-lipoteichoic acid synthesis n=24 linked glucose substituted (TECA2SI15)
   Isopentadecanoyllipoteichoic acid (n=24), linked, unsubstituted + 24 UDPglucose <=> 24 H+ + Isopentadecanoyllipoteichoic acid (n=24), linked, glucose substituted + 24 UDP  (cytoplasm)
   Genes: HMPREF9217_RS01310

45. isopentadecanoyl-lipoteichoic acid synthesis (n=24), linked, N-acetylglucosamine substituted (TECA5SI15), EC 2.7.8.-
   Isopentadecanoyllipoteichoic acid (n=24), linked, unsubstituted + 24 UDP-N-acetyl-alpha-D-glucosamine(2-) <=> 24 H+ + Isopentadecanoyllipoteichoic acid (n=24), linked, N-acetyl-D-glucosamine + 24 UDP  (cytoplasm)
   Genes: HMPREF9217_RS05825

46. isohexadecanoyl-lipoteichoic acid synthesis (n=24), linked, unsubstituted (TECA1SI16), EC 2.7.8.12
   24 CDPglycerol + Diglucosyl-1,2 diisohexadecanoylglycerol <=> 24 CMP + 24 H+ + Isohexadecanoyllipoteichoic acid (n=24), linked, unsubstituted  (cytoplasm)
   Genes: HMPREF9217_RS01325

47. Isohexadecanoyl-lipoteichoic acid synthesis n=24 linked glucose substituted (TECA2SI16)
   Isohexadecanoyllipoteichoic acid (n=24), linked, unsubstituted + 24 UDPglucose <=> 24 H+ + Isohexadecanoyllipoteichoic acid (n=24), linked, glucose substituted + 24 UDP  (cytoplasm)
   Genes: HMPREF9217_RS01310

48. isohexadecanoyl-lipoteichoic acid synthesis (n=24), linked, N-acetylglucosamine substituted (TECA5SI16), EC 2.7.8.-
   Isohexadecanoyllipoteichoic acid (n=24), linked, unsubstituted + 24 UDP-N-acetyl-alpha-D-glucosamine(2-) <=> 24 H+ + Isohexadecanoyllipoteichoic acid (n=24), linked, N-acetyl-D-glucosamine + 24 UDP  (cytoplasm)
   Genes: HMPREF9217_RS05825

49. isoheptadecanoyl-lipoteichoic acid synthesis (n=24), linked, unsubstituted (TECA1SI17), EC 2.7.8.12
   24 CDPglycerol + Diglucosyl-1,2 diisoheptadecanoylglycerol <=> 24 CMP + 24 H+ + Isoheptadecanoyllipoteichoic acid (n=24), linked, unsubstituted  (cytoplasm)
   Genes: HMPREF9217_RS01325

50. Isoheptadecanoyl-lipoteichoic acid synthesis n=24 linked glucose substituted (TECA2SI17)
   Isoheptadecanoyllipoteichoic acid (n=24), linked, unsubstituted + 24 UDPglucose <=> 24 H+ + Isoheptadecanoyllipoteichoic acid (n=24), linked, glucose substituted + 24 UDP  (cytoplasm)
   Genes: HMPREF9217_RS01310

51. isoheptadecanoyl-lipoteichoic acid synthesis (n=24), linked, N-acetylglucosamine substituted (TECA5SI17), EC 2.7.8.-
   Isoheptadecanoyllipoteichoic acid (n=24), linked, unsubstituted + 24 UDP-N-acetyl-alpha-D-glucosamine(2-) <=> 24 H+ + Isoheptadecanoyllipoteichoic acid (n=24), linked, N-acetyl-D-glucosamine + 24 UDP  (cytoplasm)
   Genes: HMPREF9217_RS05825

52. UDP-N-acetylenolpyruvoylglucosamine reductase (UAPGR), EC 1.1.1.158
   H+ + NADPH + UDP-N-acetyl-3-O-(1-carboxyvinyl)-D-glucosamine => NADP+ + UDP-N-acetylmuramate  (cytoplasm)
   Genes: HMPREF9217_RS02605 or murB

53. UDP-N-acetylmuramoyl-L-alanine synthetase (UAMAS), EC 6.3.2.8
   L-alanine + ATP + UDP-N-acetylmuramate => ADP + H+ + phosphate + UDP-N-acetylmuramoyl-L-alanine  (cytoplasm)
   Genes: HMPREF9217_RS02295

54. UDP-N-acetylmuramoyl-L-alanyl-D-glutamate synthetase (UAMAGS), EC 6.3.2.9
   ATP + D-Glutamate + UDP-N-acetylmuramoyl-L-alanine => ADP + H+ + phosphate + UDP-N-acetylmuramoyl-L-alanyl-D-glutamate  (cytoplasm)
   Genes: WP_006729184.1 or HMPREF9217_RS00280

55. UDP-N-acetylmuramoyl-L-alanyl-D-glutamate:L-lysine ligase (AMAGLL)
   ATP + L-lysine + UDP-N-acetylmuramoyl-L-alanyl-D-glutamate <=> ADP + H+ + phosphate + UDP-N-acetylmuramoyl-L-alanyl-alpha-D-glutamyl-L-lysine  (cytoplasm)
   Genes: HMPREF9217_RS05145 or WP_006735691.1

56. UDP-N-acetylmuramoyl-L-alanyl-D-glutamyl-meso-2,6-diaminopimelate synthetase (UAAGDS), EC 6.3.2.13
   meso-2,6-Diaminoheptanedioate + ATP + UDP-N-acetylmuramoyl-L-alanyl-D-glutamate => ADP + H+ + phosphate + UDP-N-acetylmuramoyl-L-alanyl-D-gamma-glutamyl-meso-2,6-diaminopimelate  (cytoplasm)
   Genes: WP_006735811.1

57. UDP-N-acetylmuramoyl-L-alanyl-D-glutamyl-meso-2,6-diaminopimeloyl-D-alanyl-D-alanine synthetase (UGMDDS), EC 6.3.2.15
   D-Alanyl-D-alanine + ATP + UDP-N-acetylmuramoyl-L-alanyl-D-gamma-glutamyl-meso-2,6-diaminopimelate => ADP + H+ + phosphate + UDP-N-acetylmuramoyl-L-alanyl-D-glutamyl-meso-2,6-diaminopimeloyl-D-alanyl-D-alanine  (cytoplasm)

58. Undecaprenyl diphosphate synthase (UDCPDPS), EC 2.5.1.31
   Farnesyl diphosphate + 8 Isopentenyl diphosphate => 8 Diphosphate + Undecaprenyl diphosphate  (cytoplasm)
   Genes: HMPREF9217_RS00825

Genes: HMPREF9217_RS05825, HMPREF9217_RS01900, HMPREF9217_RS01905, HMPREF9217_RS01910, dltC, HMPREF9217_RS05145, WP_006735691.1, HMPREF9217_RS00285, WP_006731316.1, HMPREF9217_RS01325, HMPREF9217_RS02990, WP_006735526.1, 879302.3.820_5_4.peg, HMPREF9217_RS05115, HMPREF9217_RS04725, HMPREF9217_RS06280, HMPREF9217_RS04810, HMPREF9217_RS02360, 879302.3.1131_3.peg, 879302.3.484_3.peg, HMPREF9217_RS01310, WP_006735811.1, murG, HMPREF9217_RS00275, WP_006729184.1, HMPREF9217_RS00280, HMPREF9217_RS02295, HMPREF9217_RS02605, murB, HMPREF9217_RS05760, WP_006731269.1, HMPREF9217_RS00825